Threonine and Lysine Metabolism in an organism that the file does not name
Subsystem of Halo_GEM_v2 (Halo-GEM), a genome-scale metabolic model of an organism that the file does not name. It holds 13 reactions and 15 genes.

1. L-allo-Threonine Aldolase (THRA2)
   L-Allo-threonine → Acetaldehyde + Glycine  (cytosol)
   Genes: TD01GL002593 or TD01GL000854

2. Succinyldiaminopimelate transaminase (SUCCINYLDIAMINOPIMTRANS-RXN), EC 2.6.1.17
   2-Oxoglutarate + N-Succinyl-LL-2,6-diaminoheptanedioate ⇌ L-Glutamate + N-Succinyl-2-L-amino-6-oxoheptanedioate  (cytosol)
   Genes: TD01GL002787 or TD01GL002006 or TD01GL003369 or TD01GL000520

3. Succinyl-diaminopimelate desuccinylase (SUCCDIAMINOPIMDESUCC-RXN), EC 3.5.1.18
   H2O + N-Succinyl-LL-2,6-diaminoheptanedioate → LL-2,6-Diaminoheptanedioate + Succinate  (cytosol)
   Genes: TD01GL000517

4. Diaminopimelate epimerase (DIAMINOPIMEPIM-RXN), EC 5.1.1.7
   LL-2,6-Diaminoheptanedioate ⇌ Meso-2,6-Diaminoheptanedioate  (cytosol)
   Genes: TD01GL003702

5. Diaminopimelate decarboxylase (DIAMINOPIMDECARB-RXN), EC 4.1.1.20
   Meso-2,6-Diaminoheptanedioate + H+ → CO2 + L-Lysine  (cytosol)
   Genes: TD01GL003703

6. Lysine 2,3-aminomutase (LYSINE-23-AMINOMUTASE-RXN), EC 5.4.3.2
   L-Lysine ⇌ (3S)-3,6-Diaminohexanoate  (cytosol)
   Genes: TD01GL002389

7. Threonine synthase (THRESYN-RXN), EC 4.2.3.1
   H2O + O-Phospho-L-homoserine → Phosphate + L-Threonine  (cytosol)
   Genes: TD01GL000470

8. Threonine aldolase (THREONINE-ALDOLASE-RXN), EC 4.1.2.48, 4.1.2.5
   L-Threonine → Acetaldehyde + Glycine  (cytosol)
   Genes: TD01GL002593 or TD01GL000854

9. L-allo-threonine dehydrogenase (RXN-16000), EC 1.1.1.381
   L-Allo-threonine + NADP+ ⇌ L-2-Amino-3-oxobutanoate + NADPH + H+  (cytosol)
   Genes: TD01GL000893

10. Homoserine dehydrogenase (NADPH) (R01775), EC 1.1.1.3
   L-Homoserine + NADP+ ⇌ L-Aspartate 4-semialdehyde + NADPH + H+  (cytosol)

11. Aspartate-semialdehyde dehydrogenase (ASPARTATE-SEMIALDEHYDE-DEHYDROGENASE-RXN), EC 1.2.1.11
   Phosphate + L-Aspartate 4-semialdehyde + NADP+ ⇌ 4-Phospho-L-aspartate + NADPH + H+  (cytosol)
   Genes: TD01GL001630

12. Dihydrodipicolinate synthase (DHDPS)
   L-Aspartate 4-semialdehyde + Pyruvate → 2,3-Dihydrodipicolinate + 2 H2O + H+  (cytosol)
   Genes: TD01GL003087

13. Dihydrodipicolinate reductase (NADPH) (DHDPRy), EC 1.3.1.26
   2,3-Dihydrodipicolinate + NADPH + H+ → 2,3,4,5-Tetrahydrodipicolinate + NADP+  (cytosol)
   Genes: TD01GL000345